Biosynthesis of siderophore group nonribosomal peptides in Blattabacterium sp. (Cryptocercus punctulatus) str. Cpu
Subsystem of Path2Models BMID000000141852, a genome-scale metabolic model of Blattabacterium sp. (Cryptocercus punctulatus) str. Cpu. It holds 1 reaction and 1 gene.
The model assigns no subsystems; reactions are grouped by the KEGG pathway of their KEGG reaction, so a group may be only a fragment of its pathway. Arrows are two-way because the pipeline did not curate directions.

- chorismate(2-) ⇌ isochorismate(2-) in the intracellular. chorismate hydroxymutase (EC 5.4.4.2, 5.4.99.6), encoded by BLBCPU_183.